One subsystem of 382_genome (pavan-kumar-s/community_modelling), a genome-scale metabolic model of an organism or community that the file does not name: 17 reactions and 4 genes.

1. ATP:2'-deoxy-5-hydroxymethylcytidine-5'-diphosphate phosphotransferase, EC 2.7.4.6
   ATP + 2'-Deoxy-5-hydroxymethylcytidine-5'-diphosphate <-> ADP + 2'-Deoxy-5-hydroxymethylcytidine-5'-triphosphate  (cytosol)
   Genes: NODE_1_1162937_1162515

2. ATP:UDP phosphotransferase, EC 2.7.4.6
   ATP + UDP <-> ADP + UTP  (cytosol)
   Genes: NODE_1_1162937_1162515

3. UTP:ammonia ligase(ADP-forming), EC 6.3.4.2
   NH3 + ATP + UTP -> Phosphate + 2 H+ + ADP + CTP  (cytosol)
   Genes: NODE_1_1389128_1387494

4. ATP:CDP phosphotransferase, EC 2.7.4.6
   ATP + CDP <-> ADP + CTP  (cytosol)
   Genes: NODE_1_1162937_1162515

5. UTP:L-glutamine amido-ligase (ADP-forming), EC 6.3.4.2
   H2O + ATP + L-Glutamine + UTP -> Phosphate + 2 H+ + ADP + L-Glutamate + CTP  (cytosol)
   Genes: NODE_1_1389128_1387494

6. ATP:UMP phosphotransferase, EC 2.7.4.22, 2.7.4.14, 2.7.4.5
   H+ + ATP + UMP <-> ADP + UDP  (cytosol)
   Genes: NODE_1_3481427_3482143

7. ATP:GDP phosphotransferase, EC 2.7.4.6
   ATP + GDP <-> ADP + GTP  (cytosol)
   Genes: NODE_1_1162937_1162515

8. ATP:nucleoside-diphosphate phosphotransferase, EC 2.7.4.6
   ATP + NDP <-> ADP + NTP  (cytosol)
   Genes: NODE_1_1162937_1162515

9. ATP:CMP phosphotransferase, EC 2.7.4.22, 2.7.4.14, 2.7.4.5
   H+ + ATP + CMP -> ADP + CDP  (cytosol)
   Genes: NODE_1_3481427_3482143 or NODE_2_51691_52971

10. ATP:IDP phosphotransferase, EC 2.7.4.6
   ATP + IDP <-> ADP + ITP  (cytosol)
   Genes: NODE_1_1162937_1162515

11. ATP:dADP phosphotransferase, EC 2.7.4.6
   ATP + dADP <-> ADP + dATP  (cytosol)
   Genes: NODE_1_1162937_1162515

12. ATP:dCMP phosphotransferase, EC 2.7.4.22, 2.7.4.14, 2.7.4.5
   H+ + ATP + dCMP <-> ADP + dCDP  (cytosol)
   Genes: NODE_1_3481427_3482143 or NODE_2_51691_52971

13. ATP:dCDP phosphotransferase, EC 2.7.4.6
   ATP + dCDP <-> ADP + dCTP  (cytosol)
   Genes: NODE_1_1162937_1162515

14. ATP:dGDP phosphotransferase, EC 2.7.4.6
   ATP + dGDP <-> ADP + dGTP  (cytosol)
   Genes: NODE_1_1162937_1162515

15. ATP:dTDP phosphotransferase, EC 2.7.4.6
   ATP + dTDP <-> ADP + TTP  (cytosol)
   Genes: NODE_1_1162937_1162515

16. ATP:dUDP phosphotransferase, EC 2.7.4.6
   ATP + dUDP <-> ADP + dUTP  (cytosol)
   Genes: NODE_1_1162937_1162515

17. ATP:dIDP phosphotransferase, EC 2.7.4.6
   ATP + dIDP <-> ADP + dITP  (cytosol)
   Genes: NODE_1_1162937_1162515

Subsystem: UTP and CTP de novo biosynthesis